Cardiolipin Biosynthesis CL(i-12:0/i-19:0/a-15:0/i-12:0)[rac] (SMP0524764)

Organism: Mus musculus
Category: Metabolite Pathway / Metabolic

Description:
Cardiolipin (CL) is an important component of the inner mitochondrial membrane where it constitutes about 20% of the total lipid composition. It is essential for the optimal function of numerous enzymes that are involved in mitochondrial energy metabolism (Wikipedia). Cardiolipin biosynthesis occurs mainly in the mitochondria, but there also exists an alternative synthesis route for CDP-diacylglycerol that takes place in the endoplasmic reticulum. This second route may supplement this pathway. All membrane-localized enzymes are coloured dark green in the image. First, dihydroxyacetone phosphate (or glycerone phosphate) from glycolysis is used by the cytosolic enzyme glycerol-3-phosphate dehydrogenase [NAD(+)] to synthesize sn-glycerol 3-phosphate. Second, the mitochondrial outer membrane enzyme glycerol-3-phosphate acyltransferase esterifies an acyl-group to the sn-1 position of sn-glycerol 3-phosphate to form 1-acyl-sn-glycerol 3-phosphate (lysophosphatidic acid or LPA). Third, the enzyme 1-acyl-sn-glycerol-3-phosphate acyltransferase converts LPA into phosphatidic acid (PA or 1,2-diacyl-sn-glycerol 3-phosphate) by esterifying an acyl-group to the sn-2 position of the glycerol backbone. PA is then transferred to the inner mitochondrial membrane to continue cardiolipin synthesis. Fourth, magnesium-dependent phosphatidate cytidylyltransferase catalyzes the conversion of PA into CDP-diacylglycerol. Fifth, CDP-diacylglycerol--glycerol-3-phosphate 3-phosphatidyltransferase synthesizes phosphatidylglycerophosphate (PGP). Sixth, phosphatidylglycerophosphatase and protein-tyrosine phosphatase dephosphorylates PGP to form phosphatidylglycerol (PG). Last, cardiolipin synthase catalyzes the synthesis of cardiolipin by transferring a phosphatidyl group from a second CDP-diacylglycerol to PG. It requires a divalent metal cation cofactor.

References:
PMID 3027100, PMID 3755721, PMID 3015943, PMID 1721057, PMID 16682971, PMID 16141072